Pathway: Arginine biosynthesis - Ochrobactrum sp. EEELCW01
KEGG pathway ocl00220
Organism: Ochrobactrum sp. EEELCW01 (Prokaryotes > Bacteria > Alphaproteobacteria > Ochrobactrum)
Projected from a reference pathway through KEGG orthologs, so not all of it need apply to this organism.
Only part of this genome's gene assignments is listed here.
Class: Metabolism > Amino acid metabolism

## Ornithine biosynthesis, glutamate => ornithine (module M00028, complete in this genome)
(1) L-Glutamate => N-Acetyl-L-glutamate. Acetyl-CoA + L-Glutamate <=> CoA + N-Acetyl-L-glutamate (R00259, EC 2.3.1.1). Catalysed by glutamate N-acetyltransferase / amino-acid N-acetyltransferase: argJ (GTN27_11200).
(2) N-Acetyl-L-glutamate => N-Acetyl-L-glutamate 5-phosphate. ATP + N-Acetyl-L-glutamate <=> ADP + N-Acetyl-L-glutamate 5-phosphate (R02649, EC 2.7.2.8). Catalysed by acetylglutamate kinase: argB (GTN27_09555).
(3) N-Acetyl-L-glutamate 5-phosphate => N-Acetyl-L-glutamate 5-semialdehyde. N-Acetyl-L-glutamate 5-semialdehyde + Orthophosphate + NADP+ <=> N-Acetyl-L-glutamate 5-phosphate + NADPH + H+ (R03443, EC 1.2.1.38). Catalysed by N-acetyl-gamma-glutamyl-phosphate reductase: argC (GTN27_04485).
(4) N-Acetyl-L-glutamate 5-semialdehyde => N-Acetylornithine. Reaction R02283.
(5) N-Acetylornithine <=> L-Ornithine. N-Acetylornithine + L-Glutamate <=> L-Ornithine + N-Acetyl-L-glutamate (R02282, EC 2.3.1.35). Catalysed by glutamate N-acetyltransferase / amino-acid N-acetyltransferase: argJ.

## Ornithine-ammonia cycle (module M00978, partly present)
(1) Ammonia => L-Glutamine. ATP + L-Glutamate + Ammonia <=> ADP + Orthophosphate + L-Glutamine (R00253, EC 6.3.1.2). Catalysed by glutamine synthetase: glnA (GTN27_06330), GTN27_14095.
(2) L-Glutamine => Carbamoyl phosphate. 2 ATP + L-Glutamine + HCO3- + H2O <=> 2 ADP + Orthophosphate + L-Glutamate + Carbamoyl phosphate (R00575, EC 6.3.5.5). Catalysed by carbamoyl-phosphate synthase large subunit: carB (GTN27_08355); carbamoyl-phosphate synthase small subunit: carA (GTN27_08335).
(3) Carbamoyl phosphate => L-Citrulline. Carbamoyl phosphate + L-Ornithine <=> Orthophosphate + L-Citrulline (R01398, EC 2.1.3.3). Catalysed by ornithine carbamoyltransferase: argF (GTN27_01725).
(4) L-Citrulline => N-(L-Arginino)succinate. Reaction R01954.
(5) N-(L-Arginino)succinate => L-Arginine. N-(L-Arginino)succinate <=> Fumarate + L-Arginine (R01086, EC 4.3.2.1). Catalysed by argininosuccinate lyase: argH (GTN27_04575), argH (GTN27_11320).
(6) L-Arginine => CO2 + Ammonia. Reaction R13308.

## Further reactions
  L-Arginine => L-Ornithine + Urea. L-Arginine + H2O <=> L-Ornithine + Urea (R00551, EC 3.5.3.1). Catalysed by arginase: rocF (GTN27_08995).
  L-Glutamine => Ammonia. L-Glutamine + H2O <=> L-Glutamate + Ammonia (R00256, EC 3.5.1.2, 6.3.5.5). Catalysed by carbamoyl-phosphate synthase large subunit: carB; carbamoyl-phosphate synthase small subunit: carA; phosphoribosylformylglycinamidine synthase subunit PurQ / glutaminase: purQ (GTN27_05020).
  Urea => Ammonia + HCO3-. Urea + 2 H2O <=> HCO3- + 2 Ammonia (R13420, EC 3.5.1.5). Catalysed by urease subunit alpha: ureC (GTN27_01400), ureC (GTN27_04720).

## Modules complete in this genome
  Ornithine biosynthesis, glutamate => ornithine (M00028)
